# Cardiolipin Biosynthesis CL(10:0/i-18:0/23:0/i-24:0) (PW183816)

Organism: Homo sapiens
Category: Metabolic

## Description
Cardiolipin (CL) is an important component of the inner mitochondrial membrane where it constitutes about 20% of the total lipid composition. It is essential for the optimal function of numerous enzymes that are involved in mitochondrial energy metabolism (Wikipedia). Cardiolipin biosynthesis occurs mainly in the mitochondria, but there also exists an alternative synthesis route for CDP-diacylglycerol that takes place in the endoplasmic reticulum. This second route may supplement this pathway. All membrane-localized enzymes are coloured dark green in the image. First, dihydroxyacetone phosphate (or glycerone phosphate) from glycolysis is used by the cytosolic enzyme glycerol-3-phosphate dehydrogenase [NAD(+)] to synthesize sn-glycerol 3-phosphate. Second, the mitochondrial outer membrane enzyme glycerol-3-phosphate acyltransferase esterifies an acyl-group to the sn-1 position of sn-glycerol 3-phosphate to form 1-acyl-sn-glycerol 3-phosphate (lysophosphatidic acid or LPA). Third, the enzyme 1-acyl-sn-glycerol-3-phosphate acyltransferase converts LPA into phosphatidic acid (PA or 1,2-diacyl-sn-glycerol 3-phosphate) by esterifying an acyl-group to the sn-2 position of the glycerol backbone. PA is then transferred to the inner mitochondrial membrane to continue cardiolipin synthesis. Fourth, magnesium-dependent phosphatidate cytidylyltransferase catalyzes the conversion of PA into CDP-diacylglycerol. Fifth, CDP-diacylglycerol--glycerol-3-phosphate 3-phosphatidyltransferase synthesizes phosphatidylglycerophosphate (PGP). Sixth, phosphatidylglycerophosphatase and protein-tyrosine phosphatase dephosphorylates PGP to form phosphatidylglycerol (PG). Last, cardiolipin synthase catalyzes the synthesis of cardiolipin by transferring a phosphatidyl group from a second CDP-diacylglycerol to PG. It requires a divalent metal cation cofactor.

## References
PMID 16678169, PMID 21173190, PMID 22409430, PMID 16460752